Dioxin degradation - Klebsiella michiganensis HKOPL1
KEGG pathway koy00621
Organism: Klebsiella michiganensis HKOPL1 (Prokaryotes > Bacteria > Enterobacteria > Klebsiella)
Projected from a reference pathway through KEGG orthologs, so not all of it need apply to this organism.
Class: Metabolism > Xenobiotics biodegradation and metabolism

Reactions
2-Hydroxy-2,4-pentadienoate => 4-Hydroxy-2-oxopentanoate. 2-Hydroxy-2,4-pentadienoate + H2O <=> 4-Hydroxy-2-oxopentanoate (R02601, EC 4.2.1.80). Catalysed by 2-keto-4-pentenoate hydratase: mhpD (J415_14965).
4-Hydroxy-2-oxopentanoate => Pyruvate + Acetaldehyde. Acetaldehyde + Pyruvate <=> 4-Hydroxy-2-oxopentanoate (R00750, EC 4.1.3.39). Catalysed by 4-hydroxy 2-oxovalerate aldolase: J415_14975.
Acetaldehyde => Acetyl-CoA. Acetaldehyde + CoA + NAD+ <=> Acetyl-CoA + NADH + H+ (R00228, EC 1.2.1.10). Catalysed by acetaldehyde dehydrogenase: J415_14970.
2-Hydroxymuconate <=> gamma-Oxalocrotonate (R03966, EC 5.3.2.6). Catalysed by 4-oxalocrotonate tautomerase: J415_07610, J415_16810, J415_17710.
